Tyrosine metabolism in an organism or community that the file does not name
Subsystem of HOT1A3_DRAM_genome_annotated_KO_2023_05_03_10_00_30_nogap_model_SEED_model (wosnat/HOT1A3-model), a genome-scale metabolic model of an organism or community that the file does not name. It holds 5 reactions and 5 genes.
The model file names no subsystems; reactions are grouped by the subsystem or pathway that their identifiers have in BiGG, VMH, KEGG or MetaCyc, so a group may be only a fragment of its pathway.

reaction | equation | compartment | EC | gene rule | PMID
Homogentisate:oxygen 1,2-oxidoreductase (decyclizing) | O2 + Homogentisate -> H+ + 4-Maleylacetoacetate | cytosol_0 | 1.13.11.5 | ACZ81_RS07495 | -
4-Maleylacetoacetate cis-trans-isomerase | 4-Maleylacetoacetate <-> Fumarylacetoacetate | cytosol_0 | 5.2.1.2 | ACZ81_RS05495 | -
4 fumarylacetoacetate fumarylhydrolase | H+ + Fumarate + Acetoacetate <-> H2O + Fumarylacetoacetate | cytosol_0 | 3.7.1.2 | ACZ81_RS05490 | -
3 4 Dihydroxy L phenylalanine oxygen 4 5 oxidoreductase recyclizing | O2 + L-Dopa -> H+ + 4-(L-Alanin-3-yl)-2-hydroxy-cis,cis-muconate 6-semialdehyde | cytosol_0 | 1.13.11.-, 1.13.11.29 | ACZ81_RS10535 | -
3,4-Dihydroxyphenylethyleneglycol:NAD+ oxidoreductase | NAD + 3,4-Dihydroxyphenylethyleneglycol <-> NADH + H+ + 3,4-Dihydroxymandelaldehyde | cytosol_0 | 1.1.1.1 | ACZ81_RS15075 | -

Genes: ACZ81_RS07495, ACZ81_RS10535, ACZ81_RS05490, ACZ81_RS05495, ACZ81_RS15075